Cardiolipin Biosynthesis CL(14:1(9Z)/14:1(11Z)/14:1(11Z)/18:1(11Z)) (PW010344)

Organism: Saccharomyces cerevisiae S288C
Source: YMDB

Proteins:
Probable 1-acyl-sn-glycerol-3-phosphate acyltransferase (SLC1, YDL052C, P33333); Glycerol-3-phosphate O-acyltransferase 1 (GPT1, YBL011W, P32784); Glycerol-3-phosphate O-acyltransferase 2 (GPT2, YKR067W, P36148); Lysophospholipid acyltransferase (ALE1, YOR175C, Q08548); CDP-diacylglycerol--glycerol-3-phosphate 3-phosphatidyltransferase (PGS1, YCL004W, P25578); Phosphatidate cytidylyltransferase (CDS1, YBR029C, P38221); Cardiolipin synthase (CRD1, YDL142C, Q07560); Lipase 5 (TGL5, YOR081C, Q12043); Lipase 4 (TGL4, YKR089C, P36165); Phosphatidylglycerophosphatase GEP4, mitochondrial (GEP4, YHR100C, P38812); Taz1p (N1NWI7); Cld1p (N1P9W4); Mitochondrial distribution and morphology protein 35 (MDM35, YKL053C-A, O60200); Mitochondrial distribution and morphology protein 10 (MDM10, YAL010C, P18409); Maintenance of mitochondrial morphology protein 1 (MMM1, YLL006W, P41800); Mitochondrial distribution and morphology protein 34 (MDM34, YGL219C, P53083); Phosphatidate cytidylyltransferase, mitochondrial (TAM41, YGR046W, P53230); Protein UPS1, mitochondrial (UPS1, YLR193C, Q05776); Lysophosphatidic acid:oleoyl-CoA acyltransferase 1 (LOA1, YPR139C, Q06508); Mitochondrial distribution and morphology protein 12 (MDM12, YOL009C, Q92328)

Metabolites:
Coenzyme A; Glycerol 3-phosphate; Pyrophosphate; LPA(16:0/0:0); Cytidine triphosphate; Palmityl-CoA; Dihydroxyacetone phosphate; Cytidine monophosphate; NADPH; NADP; hexadec-2-enoyl-CoA; palmitoyl-CoA; hydron; water; phosphate; PA(16:0/16:1(9Z)); CL(14:1(9Z)/14:1(11Z)/14:1(11Z)/18:1(11Z)); 1-MLCL(0:0/16:0/16:0/16:0); 2-MLCL(16:0/16:0/16:0/0:0); CDP-DG(14:1(11Z)/18:1(11Z)); CDP-DG(14:1(9Z)/14:1(11Z)); PA(14:1(9Z)/14:1(11Z)); PGP(16:0/16:0); PG(16:0/16:0); Glycerone phosphate

Reactions of these enzymes among the pathway's metabolites:
1. PA(14:1(9Z)/14:1(11Z)) + Hydrogen Ion + Cytidine triphosphate => Pyrophosphate + CDP-DG(14:1(9Z)/14:1(11Z)); enzyme: Phosphatidate cytidylyltransferase (CDS1), Phosphatidate cytidylyltransferase, mitochondrial (TAM41)
2. CDP-DG(14:1(9Z)/14:1(11Z)) + Glycerol 3-phosphate => PGP(16:0/16:0) + Hydrogen Ion + Cytidine monophosphate; enzyme: CDP-diacylglycerol--glycerol-3-phosphate 3-phosphatidyltransferase (PGS1)
3. PGP(16:0/16:0) + water => phosphate + PG(16:0/16:0); enzyme: Phosphatidylglycerophosphatase GEP4, mitochondrial (GEP4)
4. PG(16:0/16:0) + CDP-DG(14:1(11Z)/18:1(11Z)) => Cytidine monophosphate + Hydrogen Ion + CL(14:1(9Z)/14:1(11Z)/14:1(11Z)/18:1(11Z)); enzyme: Cardiolipin synthase (CRD1)
5. CL(14:1(9Z)/14:1(11Z)/14:1(11Z)/18:1(11Z)) => 1-MLCL(0:0/16:0/16:0/16:0); enzyme: Cld1p (N1P9W4)
6. 2-MLCL(16:0/16:0/16:0/0:0) => CL(14:1(9Z)/14:1(11Z)/14:1(11Z)/18:1(11Z)); enzyme: Taz1p (N1NWI7)